A KEGG organism pathway
Organism: Streptomyces tirandamycinicus (Prokaryotes > Bacteria > Actinomycetota > Streptomyces)
Projected from a reference pathway through KEGG orthologs, so not all of it need apply to this organism.

## Reaction sequence 1
(1) Pyruvate => (S)-2-Acetolactate. (S)-2-Acetolactate + CO2 <=> 2 Pyruvate (R00226, EC 2.2.1.6). Catalysed by acetolactate synthase I/II/III large subunit: DDW44_08855, DDW44_21630, DDW44_31140; acetolactate synthase I/III small subunit: DDW44_21635.
(2) (S)-2-Acetolactate <=> 3-Hydroxy-3-methyl-2-oxobutanoic acid (R05071, EC 1.1.1.86). Catalysed by ketol-acid reductoisomerase: DDW44_21640.
(3) 3-Hydroxy-3-methyl-2-oxobutanoic acid => (R)-2,3-Dihydroxy-3-methylbutanoate. (R)-2,3-Dihydroxy-3-methylbutanoate + NADP+ <=> 3-Hydroxy-3-methyl-2-oxobutanoic acid + NADPH + H+ (R04440, EC 1.1.1.86). Catalysed by ketol-acid reductoisomerase: DDW44_21640.
* Alternative to steps 2-3: (S)-2-Acetolactate => (R)-2,3-Dihydroxy-3-methylbutanoate. (R)-2,3-Dihydroxy-3-methylbutanoate + NADP+ <=> (S)-2-Acetolactate + NADPH + H+ (R04439, EC 1.1.1.86). Catalysed by ketol-acid reductoisomerase: DDW44_21640.
(4) (R)-2,3-Dihydroxy-3-methylbutanoate => 3-Methyl-2-oxobutanoic acid. (R)-2,3-Dihydroxy-3-methylbutanoate <=> 3-Methyl-2-oxobutanoic acid + H2O (R04441, EC 4.2.1.9). Catalysed by dihydroxy-acid dehydratase: DDW44_17030.
(5) 3-Methyl-2-oxobutanoic acid <=> L-Valine. L-Valine + 2-Oxoglutarate <=> 3-Methyl-2-oxobutanoic acid + L-Glutamate (R01214, EC 2.6.1.42). Catalysed by branched-chain amino acid aminotransferase: DDW44_01770, DDW44_21835.
(6) New starting compound: 2-Oxobutanoate => (S)-2-Aceto-2-hydroxybutanoate. Pyruvate + 2-Oxobutanoate <=> (S)-2-Aceto-2-hydroxybutanoate + CO2 (R08648, EC 2.2.1.6). Catalysed by acetolactate synthase I/II/III large subunit: DDW44_08855, DDW44_21630, DDW44_31140; acetolactate synthase I/III small subunit: DDW44_21635.
(7) (S)-2-Aceto-2-hydroxybutanoate <=> (R)-3-Hydroxy-3-methyl-2-oxopentanoate (R05069, EC 1.1.1.86). Catalysed by ketol-acid reductoisomerase: DDW44_21640.
(8) (R)-3-Hydroxy-3-methyl-2-oxopentanoate => (R)-2,3-Dihydroxy-3-methylpentanoate. (R)-2,3-Dihydroxy-3-methylpentanoate + NADP+ <=> (R)-3-Hydroxy-3-methyl-2-oxopentanoate + NADPH + H+ (R05068, EC 1.1.1.86). Catalysed by ketol-acid reductoisomerase: DDW44_21640.
(9) (R)-2,3-Dihydroxy-3-methylpentanoate => (S)-3-Methyl-2-oxopentanoic acid. (R)-2,3-Dihydroxy-3-methylpentanoate <=> (S)-3-Methyl-2-oxopentanoic acid + H2O (R05070, EC 4.2.1.9). Catalysed by dihydroxy-acid dehydratase: DDW44_17030.
(10) (S)-3-Methyl-2-oxopentanoic acid <=> L-Isoleucine. L-Isoleucine + 2-Oxoglutarate <=> (S)-3-Methyl-2-oxopentanoic acid + L-Glutamate (R02199, EC 2.6.1.42). Catalysed by branched-chain amino acid aminotransferase: DDW44_01770, DDW44_21835.

## Reaction sequence 2
(1) L-Aspartate => 4-Phospho-L-aspartate. ATP + L-Aspartate <=> ADP + 4-Phospho-L-aspartate (R00480, EC 2.7.2.4). Catalysed by aspartate kinase: DDW44_15970.
(2) 4-Phospho-L-aspartate => L-Aspartate 4-semialdehyde. L-Aspartate 4-semialdehyde + Orthophosphate + NADP+ <=> 4-Phospho-L-aspartate + NADPH + H+ (R02291, EC 1.2.1.11). Catalysed by aspartate-semialdehyde dehydrogenase: DDW44_08485, DDW44_15975.
(3) L-Aspartate 4-semialdehyde => (2S,4S)-4-Hydroxy-2,3,4,5-tetrahydrodipicolinate. L-Aspartate 4-semialdehyde + Pyruvate <=> (2S,4S)-4-Hydroxy-2,3,4,5-tetrahydrodipicolinate + H2O (R10147, EC 4.3.3.7). Catalysed by 4-hydroxy-tetrahydrodipicolinate synthase: dapA (DDW44_02780), DDW44_20855, DDW44_22955.
(4) (2S,4S)-4-Hydroxy-2,3,4,5-tetrahydrodipicolinate => 2,3,4,5-Tetrahydrodipicolinate. 2,3,4,5-Tetrahydrodipicolinate + NAD+ + H2O <=> (2S,4S)-4-Hydroxy-2,3,4,5-tetrahydrodipicolinate + NADH + H+ (R04198, EC 1.17.1.8). Catalysed by 4-hydroxy-tetrahydrodipicolinate reductase: DDW44_22930. Alternatively: 2,3,4,5-Tetrahydrodipicolinate + NADP+ + H2O <=> (2S,4S)-4-Hydroxy-2,3,4,5-tetrahydrodipicolinate + NADPH + H+ (R04199, EC 1.17.1.8). Catalysed by 4-hydroxy-tetrahydrodipicolinate reductase: DDW44_22930.
(5) 2,3,4,5-Tetrahydrodipicolinate => N-Succinyl-2-L-amino-6-oxoheptanedioate. Succinyl-CoA + 2,3,4,5-Tetrahydrodipicolinate + H2O <=> CoA + N-Succinyl-2-L-amino-6-oxoheptanedioate (R04365, EC 2.3.1.117). Catalysed by 2,3,4,5-tetrahydropyridine-2,6-dicarboxylate N-succinyltransferase: dapD (DDW44_02790).
(6) N-Succinyl-2-L-amino-6-oxoheptanedioate => N-Succinyl-LL-2,6-diaminoheptanedioate. N-Succinyl-LL-2,6-diaminoheptanedioate + 2-Oxoglutarate <=> N-Succinyl-2-L-amino-6-oxoheptanedioate + L-Glutamate (R04475, EC 2.6.1.17). Catalysed by acetylornithine/N-succinyldiaminopimelate aminotransferase: DDW44_01970; N-succinyldiaminopimelate aminotransferase: DDW44_05400.
(7) N-Succinyl-LL-2,6-diaminoheptanedioate => LL-2,6-Diaminoheptanedioate. N-Succinyl-LL-2,6-diaminoheptanedioate + H2O <=> Succinate + LL-2,6-Diaminoheptanedioate (R02734, EC 3.5.1.18). Catalysed by succinyl-diaminopimelate desuccinylase: DDW44_06270, DDW44_19970.
(8) LL-2,6-Diaminoheptanedioate <=> meso-2,6-Diaminoheptanedioate (R02735, EC 5.1.1.7). Catalysed by diaminopimelate epimerase: DDW44_23215.
(9) meso-2,6-Diaminoheptanedioate => L-Lysine. meso-2,6-Diaminoheptanedioate <=> L-Lysine + CO2 (R00451, EC 4.1.1.20). Catalysed by diaminopimelate decarboxylase: DDW44_01315, DDW44_11745, lysA (DDW44_20950), DDW44_23835, DDW44_29215.

## Reaction sequence 3
(1) 5-Phospho-alpha-D-ribose 1-diphosphate => 1-(5-Phospho-D-ribosyl)-ATP. 1-(5-Phospho-D-ribosyl)-ATP + Diphosphate <=> ATP + 5-Phospho-alpha-D-ribose 1-diphosphate (R01071, EC 2.4.2.17). Catalysed by ATP phosphoribosyltransferase: DDW44_11215.
(2) 1-(5-Phospho-D-ribosyl)-ATP => Phosphoribosyl-AMP. 1-(5-Phospho-D-ribosyl)-ATP + H2O <=> Phosphoribosyl-AMP + Diphosphate (R04035, EC 3.6.1.31). Catalysed by phosphoribosyl-ATP pyrophosphohydrolase: DDW44_11220.
(3) Phosphoribosyl-AMP => 5-(5-Phospho-D-ribosylaminoformimino)-1-(5-phosphoribosyl)-imidazole-4-carboxamide. Phosphoribosyl-AMP + H2O <=> 5-(5-Phospho-D-ribosylaminoformimino)-1-(5-phosphoribosyl)-imidazole-4-carboxamide (R04037, EC 3.5.4.19). Catalysed by phosphoribosyl-AMP cyclohydrolase: DDW44_03475.
(4) 5-(5-Phospho-D-ribosylaminoformimino)-1-(5-phosphoribosyl)-imidazole-4-carboxamide <=> N-(5'-Phospho-D-1'-ribulosylformimino)-5-amino-1-(5''-phospho-D-ribosyl)-4-imidazolecarboxamide (R04640, EC 5.3.1.16). Catalysed by phosphoribosyl isomerase A: DDW44_03500.
(5) N-(5'-Phospho-D-1'-ribulosylformimino)-5-amino-1-(5''-phospho-D-ribosyl)-4-imidazolecarboxamide => D-erythro-1-(Imidazol-4-yl)glycerol 3-phosphate. N-(5'-Phospho-D-1'-ribulosylformimino)-5-amino-1-(5''-phospho-D-ribosyl)-4-imidazolecarboxamide + L-Glutamine <=> D-erythro-1-(Imidazol-4-yl)glycerol 3-phosphate + 1-(5'-Phosphoribosyl)-5-amino-4-imidazolecarboxamide + L-Glutamate (R04558, EC 4.3.2.10). Catalysed by imidazole glycerol-phosphate synthase subunit HisF: DDW44_03490; imidazole glycerol-phosphate synthase subunit HisH: DDW44_03505.
(6) D-erythro-1-(Imidazol-4-yl)glycerol 3-phosphate => 3-(Imidazol-4-yl)-2-oxopropyl phosphate. D-erythro-1-(Imidazol-4-yl)glycerol 3-phosphate <=> 3-(Imidazol-4-yl)-2-oxopropyl phosphate + H2O (R03457, EC 4.2.1.19). Catalysed by imidazoleglycerol-phosphate dehydratase: DDW44_03510.
(7) 3-(Imidazol-4-yl)-2-oxopropyl phosphate => L-Histidinol phosphate. L-Histidinol phosphate + 2-Oxoglutarate <=> 3-(Imidazol-4-yl)-2-oxopropyl phosphate + L-Glutamate (R03243, EC 2.6.1.9). Catalysed by histidinol-phosphate aminotransferase: DDW44_02685, DDW44_03515, hisC (DDW44_14815), hisC (DDW44_29230).
(8) L-Histidinol phosphate => L-Histidinol. L-Histidinol phosphate + H2O <=> L-Histidinol + Orthophosphate (R03013, EC 3.1.3.15). Catalysed by histidinol-phosphatase: hisN (DDW44_20360).
(9) L-Histidinol => L-Histidinal. L-Histidinol + NAD+ <=> L-Histidinal + NADH + H+ (R03012, EC 1.1.1.23). Catalysed by histidinol dehydrogenase: hisD (DDW44_03520).
(10) L-Histidinal => L-Histidine. L-Histidinal + H2O + NAD+ <=> L-Histidine + NADH + H+ (R01163, EC 1.1.1.23). Catalysed by histidinol dehydrogenase: hisD.

## Reaction sequence 4
(1) Glycerone phosphate <=> D-Glyceraldehyde 3-phosphate. D-Glyceraldehyde 3-phosphate <=> Glycerone phosphate (R01015, EC 5.3.1.1). Catalysed by triosephosphate isomerase (TIM): DDW44_02935.
(2) D-Glyceraldehyde 3-phosphate <=> 3-Phospho-D-glyceroyl phosphate. D-Glyceraldehyde 3-phosphate + Orthophosphate + NAD+ <=> 3-Phospho-D-glyceroyl phosphate + NADH + H+ (R01061, EC 1.2.1.12). Catalysed by glyceraldehyde 3-phosphate dehydrogenase (phosphorylating): gap (DDW44_02945), DDW44_29170.
(3) 3-Phospho-D-glyceroyl phosphate <=> 3-Phospho-D-glycerate. ATP + 3-Phospho-D-glycerate <=> ADP + 3-Phospho-D-glyceroyl phosphate (R01512, EC 2.7.2.3). Catalysed by phosphoglycerate kinase: pgk (DDW44_02940).
(4) 3-Phospho-D-glycerate <=> 2-Phospho-D-glycerate. 2-Phospho-D-glycerate <=> 3-Phospho-D-glycerate (R01518, EC 5.4.2.11). Catalysed by 2,3-bisphosphoglycerate-dependent phosphoglycerate mutase: DDW44_06385.
(5) 2-Phospho-D-glycerate <=> Phosphoenolpyruvate. 2-Phospho-D-glycerate <=> Phosphoenolpyruvate + H2O (R00658, EC 4.2.1.11). Catalysed by enolase 1/2/3: DDW44_11870.
(6) Phosphoenolpyruvate => Pyruvate. ATP + Pyruvate <=> ADP + Phosphoenolpyruvate (R00200, EC 2.7.1.40). Catalysed by pyruvate kinase: pyk (DDW44_03250), pyk (DDW44_21275).

## Reaction sequence 5
(1) L-Aspartate => 4-Phospho-L-aspartate. Reaction R00480 (DDW44_15970), as in step 1 of reaction sequence 2.
(2) 4-Phospho-L-aspartate => L-Aspartate 4-semialdehyde. Reaction R02291 (DDW44_08485, DDW44_15975), as in step 2 of reaction sequence 2.
(3) L-Aspartate 4-semialdehyde => L-Homoserine. L-Homoserine + NAD+ <=> L-Aspartate 4-semialdehyde + NADH + H+ (R01773, EC 1.1.1.3). Catalysed by homoserine dehydrogenase: DDW44_20955. Alternatively: L-Homoserine + NADP+ <=> L-Aspartate 4-semialdehyde + NADPH + H+ (R01775, EC 1.1.1.3). Catalysed by homoserine dehydrogenase: DDW44_20955.
(4) L-Homoserine => O-Phospho-L-homoserine. ATP + L-Homoserine <=> ADP + O-Phospho-L-homoserine (R01771, EC 2.7.1.39). Catalysed by homoserine kinase: DDW44_20965.
(5) O-Phospho-L-homoserine => L-Threonine. O-Phospho-L-homoserine + H2O <=> L-Threonine + Orthophosphate (R01466, EC 4.2.3.1). Catalysed by threonine synthase: DDW44_13780, DDW44_19775, DDW44_20960.

## Reaction sequence 6
(1) L-Glutamate => N-Acetyl-L-glutamate. Acetyl-CoA + L-Glutamate <=> CoA + N-Acetyl-L-glutamate (R00259, EC 2.3.1.1). Catalysed by amino-acid N-acetyltransferase: DDW44_16925; glutamate N-acetyltransferase / amino-acid N-acetyltransferase: DDW44_01980; N-acetylglutamate synthase: DDW44_19945.
(2) N-Acetyl-L-glutamate => N-Acetyl-L-glutamate 5-phosphate. ATP + N-Acetyl-L-glutamate <=> ADP + N-Acetyl-L-glutamate 5-phosphate (R02649, EC 2.7.2.8). Catalysed by acetylglutamate kinase: argB (DDW44_01975).
(3) N-Acetyl-L-glutamate 5-phosphate => N-Acetyl-L-glutamate 5-semialdehyde. N-Acetyl-L-glutamate 5-semialdehyde + Orthophosphate + NADP+ <=> N-Acetyl-L-glutamate 5-phosphate + NADPH + H+ (R03443, EC 1.2.1.38). Catalysed by N-acetyl-gamma-glutamyl-phosphate reductase: DDW44_01985.
(4) N-Acetyl-L-glutamate 5-semialdehyde => N-Acetylornithine. N-Acetylornithine + 2-Oxoglutarate <=> N-Acetyl-L-glutamate 5-semialdehyde + L-Glutamate (R02283, EC 2.6.1.11). Catalysed by acetylornithine/N-succinyldiaminopimelate aminotransferase: DDW44_01970.
(5) N-Acetylornithine => L-Ornithine. N-Acetylornithine + L-Glutamate <=> L-Ornithine + N-Acetyl-L-glutamate (R02282, EC 2.3.1.35). Catalysed by glutamate N-acetyltransferase / amino-acid N-acetyltransferase: DDW44_01980.

## Reaction sequence 7
(1) D-Fructose 6-phosphate + D-Glyceraldehyde 3-phosphate <=> D-Erythrose 4-phosphate + D-Xylulose 5-phosphate (R01067, EC 2.2.1.1). Catalysed by transketolase: DDW44_02875, tkt (DDW44_24665), DDW44_27470, DDW44_29365.
(2) D-Erythrose 4-phosphate + D-Fructose 6-phosphate <=> Sedoheptulose 7-phosphate + D-Glyceraldehyde 3-phosphate. Sedoheptulose 7-phosphate + D-Glyceraldehyde 3-phosphate <=> D-Erythrose 4-phosphate + D-Fructose 6-phosphate (R08575, EC 2.2.1.2). Catalysed by transaldolase: tal (DDW44_02880).
(3) Sedoheptulose 7-phosphate + D-Glyceraldehyde 3-phosphate <=> D-Ribose 5-phosphate + D-Xylulose 5-phosphate (R01641, EC 2.2.1.1). Catalysed by transketolase: DDW44_02875, tkt, DDW44_27470, DDW44_29365.
(4) D-Xylulose 5-phosphate <=> D-Ribulose 5-phosphate. D-Ribulose 5-phosphate <=> D-Xylulose 5-phosphate (R01529, EC 5.1.3.1). Catalysed by ribulose-phosphate 3-epimerase: rpe (DDW44_11335).
(5) D-Ribulose 5-phosphate <=> D-Ribose 5-phosphate. D-Ribose 5-phosphate <=> D-Ribulose 5-phosphate (R01056, EC 5.3.1.6). Catalysed by ribose 5-phosphate isomerase B: DDW44_08445.

## Reaction sequence 8
(1) 3-Phospho-D-glycerate <=> 3-Phosphonooxypyruvate. 3-Phospho-D-glycerate + NAD+ <=> 3-Phosphonooxypyruvate + NADH + H+ (R01513, EC 1.1.1.95). Catalysed by D-3-phosphoglycerate dehydrogenase / 2-oxoglutarate reductase: DDW44_21645.
(2) 3-Phosphonooxypyruvate <=> O-Phospho-L-serine. O-Phospho-L-serine + 2-Oxoglutarate <=> 3-Phosphonooxypyruvate + L-Glutamate (R04173, EC 2.6.1.52). Catalysed by phosphoserine aminotransferase: serC (DDW44_13505).
(3) O-Phospho-L-serine => L-Serine. O-Phospho-L-serine + H2O <=> L-Serine + Orthophosphate (R00582, EC 3.1.3.3). Catalysed by phosphoserine phosphatase: serB (DDW44_07470).

## Reaction sequence 9
(1) Oxaloacetate + Acetyl-CoA => Citrate. Citrate + CoA <=> Acetyl-CoA + H2O + Oxaloacetate (R00351, EC 2.3.3.1). Catalysed by citrate synthase: DDW44_08795, DDW44_13420.
(2) Citrate => Isocitrate. Citrate <=> cis-Aconitate + H2O (R01325, EC 4.2.1.3). Catalysed by aconitate hydratase A / 2-methylisocitrate dehydratase: acnA (DDW44_24230). Then: Isocitrate <=> cis-Aconitate + H2O (R01900, EC 4.2.1.3). Catalysed by aconitate hydratase A / 2-methylisocitrate dehydratase: acnA. Alternatively: Citrate <=> Isocitrate (R01324, EC 4.2.1.3). Catalysed by aconitate hydratase A / 2-methylisocitrate dehydratase: acnA.
(3) Isocitrate => 2-Oxoglutarate. Isocitrate + NADP+ <=> Oxalosuccinate + NADPH + H+ (R01899, EC 1.1.1.42). Catalysed by isocitrate dehydrogenase: DDW44_01375. Then: Oxalosuccinate <=> 2-Oxoglutarate + CO2 (R00268, EC 1.1.1.42). Catalysed by isocitrate dehydrogenase: DDW44_01375. Alternatively: Isocitrate + NADP+ <=> 2-Oxoglutarate + CO2 + NADPH + H+ (R00267, EC 1.1.1.42). Catalysed by isocitrate dehydrogenase: DDW44_01375.

## Reaction sequence 10
(1) L-Glutamate => L-Glutamyl 5-phosphate. ATP + L-Glutamate <=> ADP + L-Glutamyl 5-phosphate (R00239, EC 2.7.2.11). Catalysed by glutamate 5-kinase: DDW44_08230.
(2) L-Glutamyl 5-phosphate => L-Glutamate 5-semialdehyde. L-Glutamate 5-semialdehyde + Orthophosphate + NADP+ <=> L-Glutamyl 5-phosphate + NADPH + H+ (R03313, EC 1.2.1.41). Catalysed by glutamate-5-semialdehyde dehydrogenase: DDW44_08220.
(3) L-Glutamate 5-semialdehyde => (S)-1-Pyrroline-5-carboxylate. L-Glutamate 5-semialdehyde <=> (S)-1-Pyrroline-5-carboxylate + H2O (R03314). Non-enzymatic.
(4) (S)-1-Pyrroline-5-carboxylate => L-Proline. L-Proline + NADP+ <=> (S)-1-Pyrroline-5-carboxylate + NADPH + H+ (R01251, EC 1.5.1.2). Catalysed by pyrroline-5-carboxylate reductase: proC (DDW44_17065).

## Reaction sequence 11
(1) Carbamoyl phosphate + L-Ornithine => L-Citrulline. Carbamoyl phosphate + L-Ornithine <=> Orthophosphate + L-Citrulline (R01398, EC 2.1.3.3). Catalysed by ornithine carbamoyltransferase: argF (DDW44_24115).
(2) L-Citrulline + L-Aspartate => N-(L-Arginino)succinate. ATP + L-Citrulline + L-Aspartate <=> AMP + Diphosphate + N-(L-Arginino)succinate (R01954, EC 6.3.4.5). Catalysed by argininosuccinate synthase: DDW44_01935.
(3) N-(L-Arginino)succinate => L-Arginine + Fumarate. N-(L-Arginino)succinate <=> Fumarate + L-Arginine (R01086, EC 4.3.2.1). Catalysed by argininosuccinate lyase: argH (DDW44_01930).

## Reaction sequence 12
(1) L-Serine => O-Acetyl-L-serine. L-Serine + Acetyl-CoA <=> O-Acetyl-L-serine + CoA (R00586, EC 2.3.1.30). Catalysed by serine O-acetyltransferase: DDW44_31170.
(2) O-Acetyl-L-serine + Hydrogen sulfide => L-Cysteine. O-Acetyl-L-serine + Hydrogen sulfide <=> L-Cysteine + Acetate (R00897, EC 2.5.1.47). Catalysed by cysteine synthase: DDW44_31100, DDW44_31175.

## Reaction sequence 13
(1) L-Serine + L-Homocysteine => L-Cystathionine. L-Serine + L-Homocysteine <=> L-Cystathionine + H2O (R01290, EC 4.2.1.22). Catalysed by cystathionine beta-synthase: DDW44_11790, DDW44_23840, DDW44_29235.
(2) L-Cystathionine => L-Cysteine. L-Cystathionine + H2O <=> L-Cysteine + Ammonia + 2-Oxobutanoate (R01001, EC 4.4.1.1). Catalysed by cystathionine gamma-lyase: DDW44_14875.

## Reaction sequence 14 (genes listed for only part of it)
(1) L-Aspartate => 4-Phospho-L-aspartate. Reaction R00480 (DDW44_15970), as in step 1 of reaction sequence 2.
(2) 4-Phospho-L-aspartate => L-Aspartate 4-semialdehyde. Reaction R02291 (DDW44_08485, DDW44_15975), as in step 2 of reaction sequence 2.
(3) L-Aspartate 4-semialdehyde => L-Homoserine. Reaction R01773 (DDW44_20955), as in step 3 of reaction sequence 5. Alternatively: Reaction R01775 (DDW44_20955), as in step 3 of reaction sequence 5.
(4) L-Homoserine => O-Succinyl-L-homoserine. Reaction R01777. No gene is listed for this step.
(5) O-Succinyl-L-homoserine => L-Cystathionine. O-Succinyl-L-homoserine + L-Cysteine <=> L-Cystathionine + Succinate (R03260, EC 2.5.1.48). Catalysed by cystathionine gamma-synthase: DDW44_19160.
(6) From the product of step 3: L-Homoserine => O-Phospho-L-homoserine. Reaction R01771 (DDW44_20965), as in step 4 of reaction sequence 5.
(7) O-Phospho-L-homoserine => L-Cystathionine. Reaction R13363. No gene is listed for this step.
(8) L-Cystathionine => L-Homocysteine. L-Cystathionine + H2O <=> L-Homocysteine + Ammonia + Pyruvate (R01286, EC 4.4.1.13). Catalysed by cysteine-S-conjugate beta-lyase: DDW44_05445.
(9) L-Homocysteine => L-Methionine. 5-Methyltetrahydrofolate + L-Homocysteine <=> Tetrahydrofolate + L-Methionine (R00946, EC 2.1.1.13). Catalysed by 5-methyltetrahydrofolate--homocysteine methyltransferase: metH (DDW44_02315). Alternatively: 5-Methyltetrahydropteroyltri-L-glutamate + L-Homocysteine <=> Tetrahydropteroyltri-L-glutamate + L-Methionine (R04405, EC 2.1.1.14). Catalysed by 5-methyltetrahydropteroyltriglutamate--homocysteine methyltransferase: DDW44_25475.

## Reaction sequence 15 (genes listed for only part of it)
(1) Phosphoenolpyruvate + D-Erythrose 4-phosphate => 2-Dehydro-3-deoxy-D-arabino-heptonate 7-phosphate. Phosphoenolpyruvate + D-Erythrose 4-phosphate + H2O <=> 2-Dehydro-3-deoxy-D-arabino-heptonate 7-phosphate + Orthophosphate (R01826, EC 2.5.1.54). Catalysed by 3-deoxy-7-phosphoheptulonate synthase: DDW44_03895.
(2) 2-Dehydro-3-deoxy-D-arabino-heptonate 7-phosphate => 3-Dehydroquinate. 2-Dehydro-3-deoxy-D-arabino-heptonate 7-phosphate <=> 3-Dehydroquinate + Orthophosphate (R03083, EC 4.2.3.4). Catalysed by 3-dehydroquinate synthase: DDW44_11460.
(3) 3-Dehydroquinate => 3-Dehydroshikimate. 3-Dehydroquinate <=> 3-Dehydroshikimate + H2O (R03084, EC 4.2.1.10). Catalysed by 3-dehydroquinate dehydratase II: aroQ (DDW44_11455).
(4) 3-Dehydroshikimate => Shikimate. Reaction R02413. No gene is listed for this step.
(5) Shikimate => Shikimate 3-phosphate. ATP + Shikimate <=> ADP + Shikimate 3-phosphate (R02412, EC 2.7.1.71). Catalysed by shikimate kinase: DDW44_11465.
(6) Shikimate 3-phosphate => 5-O-(1-Carboxyvinyl)-3-phosphoshikimate. Phosphoenolpyruvate + Shikimate 3-phosphate <=> Orthophosphate + 5-O-(1-Carboxyvinyl)-3-phosphoshikimate (R03460, EC 2.5.1.19). Catalysed by 3-phosphoshikimate 1-carboxyvinyltransferase: aroA (DDW44_20380).
(7) 5-O-(1-Carboxyvinyl)-3-phosphoshikimate => Chorismate. 5-O-(1-Carboxyvinyl)-3-phosphoshikimate <=> Chorismate + Orthophosphate (R01714, EC 4.2.3.5). Catalysed by chorismate synthase: aroC (DDW44_11470).

## Reaction sequence 16
(1) Chorismate => Anthranilate. Chorismate + Ammonia <=> Anthranilate + Pyruvate + H2O (R00985, EC 4.1.3.27). Catalysed by anthranilate synthase component I: DDW44_03470. Alternatively: Chorismate + L-Glutamine <=> Anthranilate + Pyruvate + L-Glutamate (R00986, EC 4.1.3.27). Catalysed by anthranilate synthase component I: DDW44_03470.
(2) Anthranilate => N-(5-Phospho-D-ribosyl)anthranilate. N-(5-Phospho-D-ribosyl)anthranilate + Diphosphate <=> Anthranilate + 5-Phospho-alpha-D-ribose 1-diphosphate (R01073, EC 2.4.2.18). Catalysed by anthranilate phosphoribosyltransferase: trpD (DDW44_04035).
(3) N-(5-Phospho-D-ribosyl)anthranilate <=> 1-(2-Carboxyphenylamino)-1-deoxy-D-ribulose 5-phosphate (R03509, EC 5.3.1.24). Catalysed by phosphoribosylanthranilate isomerase: DDW44_13235; phosphoribosyl isomerase A: DDW44_03500.
(4) 1-(2-Carboxyphenylamino)-1-deoxy-D-ribulose 5-phosphate => Indoleglycerol phosphate. 1-(2-Carboxyphenylamino)-1-deoxy-D-ribulose 5-phosphate <=> Indoleglycerol phosphate + CO2 + H2O (R03508, EC 4.1.1.48). Catalysed by indole-3-glycerol phosphate synthase: DDW44_03450.
(5) Indoleglycerol phosphate => L-Tryptophan. L-Serine + Indoleglycerol phosphate <=> L-Tryptophan + D-Glyceraldehyde 3-phosphate + H2O (R02722, EC 4.2.1.20). Catalysed by tryptophan synthase alpha chain: DDW44_03435; tryptophan synthase beta chain: trpB (DDW44_03440); tryptophan synthase beta chain: DDW44_21670.

## Reaction sequence 17
(1) Chorismate <=> Prephenate (R01715, EC 5.4.99.5). Catalysed by chorismate mutase: DDW44_03275; chorismate mutase: DDW44_18375; chorismate mutase: aroH (DDW44_07140).
(2) Prephenate => Phenylpyruvate. Prephenate <=> Phenylpyruvate + H2O + CO2 (R01373, EC 4.2.1.51). Catalysed by prephenate dehydratase: DDW44_14720.
(3) Phenylpyruvate => L-Phenylalanine. L-Phenylalanine + 2-Oxoglutarate <=> Phenylpyruvate + L-Glutamate (R00694, EC 2.6.1.1, 2.6.1.9). Catalysed by aspartate aminotransferase: DDW44_16535, DDW44_17890, DDW44_20585; histidinol-phosphate aminotransferase: DDW44_02685, DDW44_03515, hisC.

## Reaction sequence 18
(1) Chorismate => Prephenate. Reaction R01715 (DDW44_03275, DDW44_18375, aroH), as in step 1 of reaction sequence 17.
(2) Prephenate => 3-(4-Hydroxyphenyl)pyruvate. Prephenate + NAD+ <=> 3-(4-Hydroxyphenyl)pyruvate + CO2 + NADH + H+ (R01728, EC 1.3.1.12). Catalysed by prephenate dehydrogenase: DDW44_07135, DDW44_31420.
(3) 3-(4-Hydroxyphenyl)pyruvate => L-Tyrosine. L-Tyrosine + 2-Oxoglutarate <=> 3-(4-Hydroxyphenyl)pyruvate + L-Glutamate (R00734, EC 2.6.1.1, 2.6.1.9). Catalysed by aspartate aminotransferase: DDW44_16535, DDW44_17890, DDW44_20585; histidinol-phosphate aminotransferase: DDW44_02685, DDW44_03515, hisC.

## Reaction sequence 19 (genes listed for only part of it)
(1) L-2-Aminoadipate => LysW-gamma-L-alpha-aminoadipate. L-2-Aminoadipate + alpha-Aminoadipate carrier protein LysW + ATP <=> LysW-gamma-L-alpha-aminoadipate + ADP + Orthophosphate (R09775, EC 6.3.2.43). Catalysed by [lysine-biosynthesis-protein LysW]---L-2-aminoadipate ligase: DDW44_16565.
(2) LysW-gamma-L-alpha-aminoadipate => LysW-gamma-L-alpha-aminoadipyl 6-phosphate. LysW-gamma-L-alpha-aminoadipate + ATP <=> LysW-gamma-L-alpha-aminoadipyl 6-phosphate + ADP (R09776, EC 2.7.2.17). Catalysed by [amino group carrier protein]-L-2-aminoadipate/L-glutamate 6-kinase: DDW44_16555.
(3) LysW-gamma-L-alpha-aminoadipyl 6-phosphate => LysW-gamma-L-alpha-aminoadipate 6-semialdehyde. LysW-gamma-L-alpha-aminoadipyl 6-phosphate + NADPH + H+ <=> LysW-gamma-L-alpha-aminoadipate 6-semialdehyde + NADP+ + Orthophosphate (R09777, EC 1.2.1.103). Catalysed by [amino group carrier protein]-6-phospho-L-2-aminoadipate/5-phospho-L-glutamate reductase: argC (DDW44_16560).
(4) LysW-gamma-L-alpha-aminoadipate 6-semialdehyde => LysW-gamma-L-lysine. Reaction R09778. No gene is listed for this step.
(5) LysW-gamma-L-lysine => L-Lysine. Reaction R09779. No gene is listed for this step.

## Reaction sequence 20 (genes listed for only part of it)
(1) Pyruvate => (R)-2-Methylmalate. Reaction R07399. No gene is listed for this step.
(2) (R)-2-Methylmalate => 2-Methylmaleate. (R)-2-Methylmalate <=> 2-Methylmaleate + H2O (R03896, EC 4.2.1.35). Catalysed by 3-isopropylmalate/(R)-2-methylmalate dehydratase large subunit: leuC (DDW44_22000); 3-isopropylmalate/(R)-2-methylmalate dehydratase small subunit: leuD (DDW44_22005).
(3) 2-Methylmaleate => D-erythro-3-Methylmalate. 2-Methylmaleate + H2O <=> D-erythro-3-Methylmalate (R03898, EC 4.2.1.35). Catalysed by 3-isopropylmalate/(R)-2-methylmalate dehydratase large subunit: leuC; 3-isopropylmalate/(R)-2-methylmalate dehydratase small subunit: leuD.
(4) D-erythro-3-Methylmalate => 2-Oxobutanoate. 2-Oxobutanoate + CO2 + NADH + H+ <=> D-erythro-3-Methylmalate + NAD+ (R00994, EC 1.1.1.85). Catalysed by 3-isopropylmalate dehydrogenase: DDW44_21830.

## Reaction sequence 21 (genes listed for only part of it)
(1) D-Ribulose 5-phosphate + Formaldehyde <=> D-arabino-Hex-3-ulose 6-phosphate. Reaction R05338. No gene is listed for this step.
(2) D-arabino-Hex-3-ulose 6-phosphate <=> D-Fructose 6-phosphate. Reaction R05339. No gene is listed for this step.
(3) D-Fructose 6-phosphate <=> D-Fructose 1,6-bisphosphate. ATP + D-Fructose 6-phosphate <=> ADP + D-Fructose 1,6-bisphosphate (R00756, EC 2.7.1.11). Catalysed by ATP-dependent phosphofructokinase / diphosphate-dependent phosphofructokinase: DDW44_01695, DDW44_03915, DDW44_21290.
(4) D-Fructose 1,6-bisphosphate <=> D-Glyceraldehyde 3-phosphate. D-Fructose 1,6-bisphosphate <=> Glycerone phosphate + D-Glyceraldehyde 3-phosphate (R01068, EC 4.1.2.13). Catalysed by fructose-bisphosphate aldolase, class II: DDW44_00785, DDW44_05435.

## Further reactions
* L-Threonine => 2-Oxobutanoate. L-Threonine <=> 2-Oxobutanoate + Ammonia (R00996, EC 4.3.1.19). Catalysed by threonine dehydratase: DDW44_19180, DDW44_23875.
* L-Methionine => S-Adenosyl-L-methionine. Orthophosphate + Diphosphate + S-Adenosyl-L-methionine <=> ATP + L-Methionine + H2O (R00177, EC 2.5.1.6). Catalysed by S-adenosylmethionine synthetase: DDW44_11365, DDW44_31075.
* LysW-L-glutamate => LysW-L-glutamyl 5-phosphate. LysW-L-glutamate + ATP <=> LysW-L-glutamyl 5-phosphate + ADP (R10930, EC 2.7.2.19). Catalysed by [amino group carrier protein]-L-2-aminoadipate/L-glutamate 6-kinase: DDW44_16555.
* LysW-L-glutamyl 5-phosphate => LysW-L-glutamate 5-semialdehyde. LysW-L-glutamyl 5-phosphate + NADPH + H+ <=> LysW-L-glutamate 5-semialdehyde + NADP+ + Orthophosphate (R10931, EC 1.2.1.106). Catalysed by [amino group carrier protein]-6-phospho-L-2-aminoadipate/5-phospho-L-glutamate reductase: argC.
* L-Arogenate => L-Phenylalanine. L-Arogenate <=> L-Phenylalanine + H2O + CO2 (R00691, EC 4.2.1.51). Catalysed by prephenate dehydratase: DDW44_14720.
* D-Ribose 5-phosphate => 5-Phospho-alpha-D-ribose 1-diphosphate. ATP + D-Ribose 5-phosphate <=> AMP + 5-Phospho-alpha-D-ribose 1-diphosphate (R01049, EC 2.7.6.1). Catalysed by ribose-phosphate pyrophosphokinase: DDW44_12060.
* L-Aspartate 4-semialdehyde => L-2,4-Diaminobutanoate. L-Glutamate + L-Aspartate 4-semialdehyde <=> 2-Oxoglutarate + L-2,4-Diaminobutanoate (R06977, EC 2.6.1.76). Catalysed by diaminobutyrate-2-oxoglutarate transaminase: ectB (DDW44_02710), DDW44_23245.
* Pyruvate => Oxaloacetate. ATP + Pyruvate + HCO3- <=> ADP + Orthophosphate + Oxaloacetate (R00344, EC 6.4.1.1). Catalysed by pyruvate carboxylase: DDW44_00555.
* 3-Methyl-2-oxobutanoic acid => alpha-Isopropylmalate. alpha-Isopropylmalate + CoA <=> Acetyl-CoA + 3-Methyl-2-oxobutanoic acid + H2O (R01213, EC 2.3.3.13). Catalysed by 2-isopropylmalate synthase: leuA (DDW44_07960), DDW44_21870.
* alpha-Isopropylmalate => (2R,3S)-3-Isopropylmalate. (2R,3S)-3-Isopropylmalate <=> alpha-Isopropylmalate (R10170, EC 4.2.1.33). Catalysed by 3-isopropylmalate/(R)-2-methylmalate dehydratase large subunit: leuC; 3-isopropylmalate/(R)-2-methylmalate dehydratase small subunit: leuD.
* (2R,3S)-3-Isopropylmalate => 4-Methyl-2-oxopentanoate. (2R,3S)-3-Isopropylmalate + NAD+ <=> 4-Methyl-2-oxopentanoate + CO2 + NADH + H+ (R10052, EC 1.1.1.85). Catalysed by 3-isopropylmalate dehydrogenase: DDW44_21830.
* L-Aspartate <=> Oxaloacetate. L-Aspartate + 2-Oxoglutarate <=> Oxaloacetate + L-Glutamate (R00355, EC 2.6.1.1). Catalysed by aspartate aminotransferase: DDW44_16535, DDW44_17890, DDW44_20585.
* L-Aspartate => L-Asparagine. ATP + L-Aspartate + L-Glutamine + H2O <=> AMP + Diphosphate + L-Asparagine + L-Glutamate (R00578, EC 6.3.5.4). Catalysed by asparagine synthase (glutamine-hydrolysing): asnB (DDW44_25440), asnB (DDW44_31105).
* L-Glutamate => L-Glutamine. ATP + L-Glutamate + Ammonia <=> ADP + Orthophosphate + L-Glutamine (R00253, EC 6.3.1.2). Catalysed by glutamine synthetase: DDW44_02115, glnA (DDW44_04295), DDW44_04360, DDW44_04460.
* L-Glutamine => L-Glutamate. 2 L-Glutamate + NADP+ <=> L-Glutamine + 2-Oxoglutarate + NADPH + H+ (R00114, EC 1.4.1.13). Catalysed by glutamate synthase (NADPH) large chain: DDW44_03385; glutamate synthase (NADPH) small chain: gltD (DDW44_03380), gltD (DDW44_29745).
* L-Threonine <=> Glycine. L-Threonine <=> Glycine + Acetaldehyde (R00751, EC 4.1.2.48). Catalysed by threonine aldolase: DDW44_01420.
* Glycine <=> L-Serine. 5,10-Methylenetetrahydrofolate + Glycine + H2O <=> Tetrahydrofolate + L-Serine (R00945, EC 2.1.2.1). Catalysed by glycine hydroxymethyltransferase: glyA (DDW44_18625), DDW44_21010, DDW44_21445.
* L-Serine => Pyruvate. L-Serine <=> Pyruvate + Ammonia (R00220, EC 4.3.1.17, 4.3.1.19). Catalysed by L-serine dehydratase: DDW44_21440; threonine dehydratase: DDW44_19180, DDW44_23875.
* 2-Oxoglutarate <=> L-Glutamate. L-Alanine + 2-Oxoglutarate <=> Pyruvate + L-Glutamate (R00258, EC 2.6.1.2). Catalysed by alanine-synthesizing transaminase: DDW44_03080, DDW44_19340.
* (S)-1-Pyrroline-5-carboxylate => L-Proline. L-Proline + NAD+ <=> (S)-1-Pyrroline-5-carboxylate + NADH + H+ (R01248, EC 1.5.1.2). Catalysed by pyrroline-5-carboxylate reductase: proC.
* O-Phospho-L-serine => L-Cysteine. O-Phospho-L-serine + Hydrogen sulfide <=> L-Cysteine + Orthophosphate (R07274, EC 2.5.1.47). Catalysed by cysteine synthase: DDW44_31100, DDW44_31175.
* L-Histidinol => L-Histidine. L-Histidinol + 2 NAD+ + H2O <=> L-Histidine + 2 NADH + 2 H+ (R01158, EC 1.1.1.23). Catalysed by histidinol dehydrogenase: hisD.
* L-Leucine <=> 4-Methyl-2-oxopentanoate. L-Leucine + 2-Oxoglutarate <=> 4-Methyl-2-oxopentanoate + L-Glutamate (R01090, EC 2.6.1.42). Catalysed by branched-chain amino acid aminotransferase: DDW44_01770, DDW44_21835.

This pathway is Biosynthesis of amino acids - Streptomyces tirandamycinicus.
KEGG pathway stir01230
Class: Pathway map

## Modules complete in this genome
* Valine/isoleucine biosynthesis, pyruvate => valine / 2-oxobutanoate => isoleucine (M00019)
* Serine biosynthesis, glycerate-3P => serine (M00020)
* Cysteine biosynthesis, serine => cysteine (M00021)
* Histidine biosynthesis, PRPP => histidine (M00026)
* Ornithine biosynthesis, glutamate => ornithine (M00028)
* Ectoine biosynthesis, aspartate => ectoine (M00033)
* Cysteine biosynthesis, homocysteine + serine => cysteine (M00338)
* Citrate cycle, first carbon oxidation, oxaloacetate => 2-oxoglutarate (M00010)
* Glycolysis, core module involving three-carbon compounds (M00002)
* PRPP biosynthesis, ribose-5P => PRPP (M00005)
* Pentose phosphate pathway, non-oxidative phase, fructose-6P => ribose-5P (M00007)
* Proline biosynthesis, glutamate => proline (M00015)
* Lysine biosynthesis, succinyl-DAP pathway, aspartate => lysine (M00016)
* Threonine biosynthesis, aspartate => homoserine => threonine (M00018)
* Isoleucine biosynthesis, threonine => 2-oxobutanoate => isoleucine (M00570)
* Leucine biosynthesis, 2-oxoisovalerate => 2-oxoisocaproate (M00432)
* Arginine biosynthesis, ornithine => arginine (M00844)
